flavin biosynthesis III (fungi) in an organism or community that the file does not name
Subsystem of BPE_RA8 (Devlin-Moyer/macaw), a genome-scale metabolic model of an organism or community that the file does not name. It holds 6 reactions and 5 genes.

1. 3,4 dihydroxy-2-butanone-4-phosphate synthase;3,4-dihydroxy-2-butanone-4-phosphate synthase;3,4-dihydroxy-2-butanone 4-phosphate synthase (DIOHBUTANONEPSYN-RXN), EC 4.1.99.12
   D-ribulose 5-phosphate => 1-deoxy-L-glycero-tetrulose 4-phosphate + formate + H+  (system)
   Genes: BP0471 or BP3484

2. 6,7-dimethyl-8-ribityllumazine synthase (LUMAZINESYN-RXN), EC 2.5.1.78
   5-amino-6-(D-ribitylamino)uracil + 1-deoxy-L-glycero-tetrulose 4-phosphate => 6,7-dimethyl-8-(1-D-ribityl)lumazine + H+ + phosphate + 2 H2O  (system)
   Genes: BP3485

3. riboflavine synthetase;riboflavin synthase;riboflaving synthase (RIBOFLAVIN-SYN-RXN), EC 2.5.1.9
   2 6,7-dimethyl-8-(1-D-ribityl)lumazine + H+ => 5-amino-6-(D-ribitylamino)uracil + riboflavin  (system)
   Genes: BP2874

4. riboflavin kinase (RIBOFLAVINKIN-RXN), EC 2.7.1.26
   ATP + riboflavin => ADP + FMN + H+  (system)
   Genes: BP1754

5. FAD synthetase;FMN adenylyltransferase (FADSYN-RXN), EC 2.7.7.2
   ATP + FMN + H+ => FAD + diphosphate  (system)
   Genes: BP1754

6. GTP cyclohydrolase II (GTP-CYCLOHYDRO-II-RXN), EC 3.5.4.25
   GTP + 3 H2O => 2,5-diamino-6-(5-phospho-D-ribosylamino)pyrimidin-4(3H)-one + formate + diphosphate + 2 H+  (system)
   Genes: BP3484